A KEGG organism pathway
Organism: Marinomonas sp. THO17 (Prokaryotes > Bacteria > other Gammaproteobacteria > Marinomonas)
Genes are placed on KEGG's reference pathway by orthology. The organism may not use every step.
Only part of this genome's gene assignments is listed here.

Genes:
  dfrA (THO17_16390): dihydrofolate reductase [K00287; EC 1.5.1.3]
  metH (THO17_03930): 5-methyltetrahydrofolate--homocysteine methyltransferase [K00548; EC 2.1.1.13]

This pathway is Folate transport and metabolism - Marinomonas sp. THO17.
KEGG pathway math04981
Class: Organismal Systems > Digestive system
